One subsystem of AGORA2 Staphylococcus aureus subsp aureus CIG1612, a genome-scale metabolic model of Staphylococcus aureus subsp aureus CIG1612, version 2.01: 6 reactions and 5 genes.

1. D-Fructose 1-Phosphate D-Glyceraldehyde-3-Phosphate-Lyase, EC 4.1.2.13
   D-Fructose 1-phosphate ⇌ Dihydroxyacetone phosphate + D-Glyceraldehyde  (cytosol)
   Genes: DH51_RS18060

2. Hexokinase (D-Mannose:ATP), EC 2.7.1.1, 2.7.1.7
   ATP + D-Mannose → ADP + proton + D-Mannose 6-phosphate  (cytosol)

3. Mannose-6-Phosphate Isomerase, EC 5.3.1.8
   D-Mannose 6-phosphate ⇌ D-Fructose 6-phosphate  (cytosol)
   Genes: DH51_RS18160

4. mannitol-1-phosphate 5-dehydrogenase, EC 1.1.1.17
   D-Mannitol 1-phosphate + Nicotinamide adenine dinucleotide ⇌ D-Fructose 6-phosphate + proton + Nicotinamide adenine dinucleotide - reduced  (cytosol)
   Genes: DH51_RS18235

5. Phosphomannomutase, EC 5.4.2.8
   D-Mannose 1-phosphate ⇌ D-Mannose 6-phosphate  (cytosol)
   Genes: DH51_RS05375

6. Hexokinase (D-Fructose:ATP), EC 2.7.1.1, 2.7.1.4
   ATP + D-Fructose → ADP + D-Fructose 6-phosphate + proton  (cytosol)
   Genes: DH51_RS17580

Genes: DH51_RS18060, DH51_RS17580, DH51_RS18235, DH51_RS18160, DH51_RS05375

Subsystem: Fructose and mannose metabolism